Organism: Caenorhabditis elegans
Category: Metabolic

## Steps
1. NADH + Dihydroxyacetone phosphate + Hydrogen Ion => NAD + Glycerol 3-phosphate; enzyme: Glycerol-3-phosphate dehydrogenase [NAD(+)], cytoplasmic (gpdh-2)
2. Stearoyl-CoA + Glycerol 3-phosphate => Coenzyme A + LPA(18:0/0:0); enzyme: Probable glycerol-3-phosphate acyltransferase, mitochondrial (acl-6)
3. Transport: LPA(18:0/0:0) [Mitochondrial Outer Membrane] => LPA(18:0/0:0) [Endoplasmic Reticulum Membrane]
4. LPA(18:0/0:0) + Meadoyl-CoA => Coenzyme A + PA(18:0/20:3(5Z,8Z,11Z)); enzyme: Putative 1-acyl-sn-glycerol-3-phosphate acyltransferase acl-1 (acl-1)
5. Water + PA(18:0/20:3(5Z,8Z,11Z)) => DG(18:0/20:3(5Z,8Z,11Z)/0:0) + Phosphate; enzyme: LiPIN (Mammalian lipodystrophy associated) homolog (lpin-1)
6. Dihomo-gamma-Linolenoyl-CoA + DG(18:0/20:3(5Z,8Z,11Z)/0:0) => Coenzyme A + TG(18:0/20:3(5Z,8Z,11Z)/20:3(8Z,11Z,14Z)); enzyme: O-acyltransferase (mboa-2)

## Linked pathways
Glycolysis via Dihydroxyacetone phosphate

## Proteins
Probable glycerol-3-phosphate dehydrogenase 2 (gpdh-2, P34517); O-acyltransferase (mboa-2, Q9NCE1); LiPIN (Mammalian lipodystrophy associated) homolog (lpin-1, Q9XXT5); Putative 1-acyl-sn-glycerol-3-phosphate acyltransferase acl-1 (acl-1, Q93841); Probable glycerol-3-phosphate acyltransferase, mitochondrial (acl-6, Q22949)

## Metabolites
Coenzyme A; DG(18:0/20:3(5Z,8Z,11Z)/0:0); Dihomo-gamma-Linolenoyl-CoA; Dihydroxyacetone phosphate; Glycerol 3-phosphate; Hydrogen Ion; LPA(18:0/0:0); Meadoyl-CoA; NAD; NADH; PA(18:0/20:3(5Z,8Z,11Z)); Phosphate; Stearoyl-CoA; TG(18:0/20:3(5Z,8Z,11Z)/20:3(8Z,11Z,14Z)); Water

## Summary
A triglyceride (TG, triacylglycerol, TAG, or triacylglyceride) is an ester derived from glycerol and three fatty acids. Triglycerides are the main constituents of body fat in humans and other animals, as well as vegetable fat (Wikipedia). De novo biosynthesis of triglycerides is also known as the phosphatidic acid pathway. All membrane-localized enzymes are coloured dark green in the image. First, dihydroxyacetone phosphate (or glycerone phosphate) from glycolysis is used by the cytoplasmic enzyme glycerol-3-phosphate dehydrogenase [NAD(+)] to synthesize sn-glycerol 3-phosphate. Second, the mitochondrial outer membrane enzyme glycerol-3-phosphate acyltransferase esterifies an acyl-group to the sn-1 position of sn-glycerol 3-phosphate to form 1-acyl-sn-glycerol 3-phosphate (lysophosphatidic acid or LPA). The next three steps are localized to the endoplasmic reticulum membrane. The enzyme 1-acyl-sn-glycerol-3-phosphate acyltransferase converts LPA into phosphatidic acid (1,2-diacyl-sn-glycerol 3-phosphate) by esterifying an acyl-group to the sn-2 position of the glycerol backbone. Next, phosphatidate phosphatase catalyzes the conversion of phosphatidic acid into diacylglycerol. Last, the enzyme diacylglycerol O-acyltransferase synthesizes triacylglycerol from diacylglycerol and a fatty acyl-CoA.

Pathway: De Novo Triacylglycerol Biosynthesis TG(18:0/20:3(5Z,8Z,11Z)/20:3(8Z,11Z,14Z)) (SMP0086104, PW087123)